# Pyrimidine metabolism - Mannheimia pernigra ZY170218
KEGG pathway mann00240
Organism: Mannheimia pernigra ZY170218 (Prokaryotes > Bacteria > other Gammaproteobacteria > Mannheimia)
Projected from a reference pathway through KEGG orthologs, so not all of it need apply to this organism.
Class: Metabolism > Nucleotide metabolism

Pyrimidine deoxyribonucleotide biosynthesis, UDP => dTTP (module M00938, complete in this genome):
1. UDP => dUDP. dUDP + Thioredoxin disulfide + H2O <=> Thioredoxin + UDP (R02018, EC 1.17.4.1). Catalysed by ribonucleoside-diphosphate reductase alpha chain: GM695_09970; ribonucleoside-diphosphate reductase beta chain: GM695_09965.
2. dUDP <=> dUTP. ATP + dUDP <=> ADP + dUTP (R02331, EC 2.7.4.6). Catalysed by nucleoside-diphosphate kinase: GM695_09445.
3. dUTP => dUMP. dUTP + H2O <=> dUMP + Diphosphate (R02100, EC 3.6.1.23). Catalysed by dUTP diphosphatase: GM695_00935.
4. dUMP => dTMP. dUMP + 5,10-Methylenetetrahydrofolate <=> Dihydrofolate + dTMP (R02101, EC 2.1.1.45). Catalysed by thymidylate synthase: GM695_00275.
5. dTMP => dTDP. ATP + dTMP <=> ADP + dTDP (R02094, EC 2.7.4.9). Catalysed by dTMP kinase: GM695_03165.
6. dTDP <=> dTTP. ATP + dTDP <=> ADP + dTTP (R02093, EC 2.7.4.6). Catalysed by nucleoside-diphosphate kinase: GM695_09445.

Pyrimidine ribonucleotide biosynthesis, UMP => UDP/UTP,CDP/CTP (module M00052, complete in this genome):
1. UMP <=> UDP. ATP + UMP <=> ADP + UDP (R00158, EC 2.7.4.22). Catalysed by uridylate kinase: pyrH (GM695_08025).
2. UDP <=> UTP. ATP + UDP <=> ADP + UTP (R00156, EC 2.7.4.6). Catalysed by nucleoside-diphosphate kinase: GM695_09445.
3. UTP => CTP. ATP + UTP + Ammonia <=> ADP + Orthophosphate + CTP (R00571, EC 6.3.4.2). Catalysed by CTP synthase: GM695_00105. Alternatively: ATP + UTP + L-Glutamine + H2O <=> ADP + Orthophosphate + CTP + L-Glutamate (R00573, EC 6.3.4.2). Catalysed by CTP synthase: GM695_00105.
4. CTP <=> CDP. ATP + CDP <=> ADP + CTP (R00570, EC 2.7.4.6). Catalysed by nucleoside-diphosphate kinase: GM695_09445.

Deoxyribonucleotide biosynthesis, ADP/GDP/CDP/UDP => dATP/dGTP/dCTP/dUTP (module M00053, complete in this genome):
1. ADP => dADP. dADP + Thioredoxin disulfide + H2O <=> Thioredoxin + ADP (R02017, EC 1.17.4.1). Catalysed by ribonucleoside-diphosphate reductase alpha chain: GM695_09970; ribonucleoside-diphosphate reductase beta chain: GM695_09965.
2. dADP => dATP. ATP + dADP <=> ADP + dATP (R01137, EC 2.7.4.6). Catalysed by nucleoside-diphosphate kinase: GM695_09445.
3. New starting compound: GDP => dGDP. dGDP + Thioredoxin disulfide + H2O <=> GDP + Thioredoxin (R02019, EC 1.17.4.1). Catalysed by ribonucleoside-diphosphate reductase alpha chain: GM695_09970; ribonucleoside-diphosphate reductase beta chain: GM695_09965.
4. dGDP => dGTP. ATP + dGDP <=> ADP + dGTP (R01857, EC 2.7.4.6). Catalysed by nucleoside-diphosphate kinase: GM695_09445.
5. New starting compound: CDP => dCDP. dCDP + Thioredoxin disulfide + H2O <=> Thioredoxin + CDP (R02024, EC 1.17.4.1). Catalysed by ribonucleoside-diphosphate reductase alpha chain: GM695_09970; ribonucleoside-diphosphate reductase beta chain: GM695_09965.
6. dCDP <=> dCTP. ATP + dCDP <=> ADP + dCTP (R02326, EC 2.7.4.6). Catalysed by nucleoside-diphosphate kinase: GM695_09445.
7. New starting compound: UDP => dUDP. Reaction R02018 (GM695_09970, GM695_09965), as in step 1 of module M00938.
8. dUDP <=> dUTP. Reaction R02331 (GM695_09445), as in step 2 of module M00938.

De novo pyrimidine biosynthesis, glutamine (+ PRPP) => UMP (module M00051, partly present):
1. L-Glutamine => Carbamoyl phosphate. Reaction R00575. No gene is listed for this step.
2. Carbamoyl phosphate => N-Carbamoyl-L-aspartate. Reaction R01397. No gene is listed for this step.
3. N-Carbamoyl-L-aspartate <=> (S)-Dihydroorotate. Reaction R01993. No gene is listed for this step.
4. (S)-Dihydroorotate <=> Orotate. (S)-Dihydroorotate + Fumarate <=> Orotate + Succinate (R01867, EC 1.3.98.1). Catalysed by dihydroorotate dehydrogenase (fumarate): GM695_09135. Alternatively: (S)-Dihydroorotate + Quinone <=> Orotate + Hydroquinone (R01868, EC 1.3.5.2). Catalysed by dihydroorotate dehydrogenase: pyrD (GM695_09850).
5. Orotate + 5-Phospho-alpha-D-ribose 1-diphosphate <=> Orotidine 5'-phosphate. Orotidine 5'-phosphate + Diphosphate <=> Orotate + 5-Phospho-alpha-D-ribose 1-diphosphate (R01870, EC 2.4.2.10). Catalysed by orotate phosphoribosyltransferase: pyrE (GM695_09385).
6. Orotidine 5'-phosphate => UMP. Orotidine 5'-phosphate <=> UMP + CO2 (R00965, EC 4.1.1.23). Catalysed by orotidine-5'-phosphate decarboxylase: pyrF (GM695_06565).

Further reactions:
3-Oxopropanoate => 3-Hydroxypropanoate. 3-Hydroxypropanoate + NADP+ <=> 3-Oxopropanoate + NADPH + H+ (R09289, EC 1.1.1.-). Catalysed by 3-hydroxy acid dehydrogenase / malonic semialdehyde reductase: GM695_06830.
Uracil => UMP. UMP + Diphosphate <=> Uracil + 5-Phospho-alpha-D-ribose 1-diphosphate (R00966, EC 2.4.2.9). Catalysed by uracil phosphoribosyltransferase: GM695_05790; pyrimidine operon attenuation protein / uracil phosphoribosyltransferase: pyrR (GM695_05855).
UMP => Uridine. UMP + H2O <=> Uridine + Orthophosphate (R00963, EC 3.1.3.5, 3.1.3.-). Catalysed by 5'/3'-nucleotidase: surE (GM695_03545); pyrimidine 5'-nucleotidase: GM695_00120; 5'-nucleotidase / UDP-sugar diphosphatase: ushA (GM695_06575).
Uridine => UMP. ATP + Uridine <=> ADP + UMP (R00964, EC 2.7.1.48). Catalysed by uridine kinase: GM695_08590.
UMP => Uracil. UMP + H2O <=> Uracil + D-Ribose 5-phosphate (R12955, EC 3.2.2.10). Catalysed by pyrimidine/purine-5'-nucleotide nucleosidase: GM695_05425.
Uridine => UMP. UTP + Uridine <=> UDP + UMP (R00967). Catalysed by uridine kinase: GM695_08590.
Uridine => UMP. GTP + Uridine <=> GDP + UMP (R00968, EC 2.7.1.48). Catalysed by uridine kinase: GM695_08590.
Uridine => UMP. ITP + Uridine <=> IDP + UMP (R00970). Catalysed by uridine kinase: GM695_08590.
Uridine => Uracil. Uridine + H2O <=> Uracil + D-Ribose (R01080, EC 3.2.2.3). Catalysed by inosine/uridine nucleosidase: rihB (GM695_02255).
Uridine <=> Uracil. Uridine + Orthophosphate <=> Uracil + alpha-D-Ribose 1-phosphate (R01876, EC 2.4.2.3). Catalysed by uridine phosphorylase: GM695_02135.
Uridine => UMP. dGTP + Uridine <=> dGDP + UMP (R01880). Catalysed by uridine kinase: GM695_08590.
Uridine => UMP. dTTP + Uridine <=> dTDP + UMP (R02097). Catalysed by uridine kinase: GM695_08590.
Uridine => UMP. dCTP + Uridine <=> dCDP + UMP (R02327). Catalysed by uridine kinase: GM695_08590.
Uridine => UMP. dUTP + Uridine <=> dUDP + UMP (R02332). Catalysed by uridine kinase: GM695_08590.
dUMP => dUDP. ATP + dUMP <=> ADP + dUDP (R02098, EC 2.7.4.9). Catalysed by dTMP kinase: GM695_03165.
dUMP => Deoxyuridine. dUMP + H2O <=> Deoxyuridine + Orthophosphate (R02102, EC 3.1.3.5, 3.1.3.-). Catalysed by 5'/3'-nucleotidase: surE; pyrimidine 5'-nucleotidase: GM695_00120; 5'-nucleotidase / UDP-sugar diphosphatase: ushA.
Deoxyuridine => dUMP. ATP + Deoxyuridine <=> ADP + dUMP (R02099, EC 2.7.1.21). Catalysed by thymidine kinase: GM695_07815.
Deoxyuridine <=> Uracil. Deoxyuridine + Orthophosphate <=> Uracil + 2-Deoxy-D-ribose 1-phosphate (R02484, EC 2.4.2.3). Catalysed by uridine phosphorylase: GM695_02135.
dTMP => Thymidine. dTMP + H2O <=> Thymidine + Orthophosphate (R01569, EC 3.1.3.5, 3.1.3.-). Catalysed by 5'/3'-nucleotidase: surE; pyrimidine 5'-nucleotidase: GM695_00120; 5'-nucleotidase / UDP-sugar diphosphatase: ushA.
Thymidine => dTMP. ATP + Thymidine <=> ADP + dTMP (R01567, EC 2.7.1.21). Catalysed by thymidine kinase: GM695_07815.
dTMP => Thymine. dTMP + H2O <=> Thymine + 2-Deoxy-D-ribose 1-phosphate (R12956, EC 3.2.2.10). Catalysed by pyrimidine/purine-5'-nucleotide nucleosidase: GM695_05425.
dTTP => dTMP. dTTP + H2O <=> dTMP + Diphosphate (R11323, EC 3.6.1.9). Catalysed by nucleoside triphosphate diphosphatase: mazG (GM695_06985).
UTP => UMP. UTP + H2O <=> UMP + Diphosphate (R00662, EC 3.6.1.9). Catalysed by nucleoside triphosphate diphosphatase: mazG.
CTP => CMP. CTP + H2O <=> CMP + Diphosphate (R00515, EC 3.6.1.9). Catalysed by nucleoside triphosphate diphosphatase: mazG.
CMP => Cytosine. CMP + H2O <=> Cytosine + D-Ribose 5-phosphate (R00510, EC 3.2.2.10). Catalysed by pyrimidine/purine-5'-nucleotide nucleosidase: GM695_05425.
Cytidine => CMP. ATP + Cytidine <=> ADP + CMP (R00513, EC 2.7.1.48). Catalysed by uridine kinase: GM695_08590.
CMP => Cytidine. CMP + H2O <=> Cytidine + Orthophosphate (R00511, EC 3.1.3.5, 3.1.3.-). Catalysed by 5'/3'-nucleotidase: surE; pyrimidine 5'-nucleotidase: GM695_00120; 5'-nucleotidase / UDP-sugar diphosphatase: ushA.
Cytidine => CMP. UTP + Cytidine <=> UDP + CMP (R00516). Catalysed by uridine kinase: GM695_08590.
CMP <=> CDP. ATP + CMP <=> ADP + CDP (R00512, EC 2.7.4.25). Catalysed by CMP/dCMP kinase: GM695_06540.
dCMP => Deoxycytidine. dCMP + H2O <=> Deoxycytidine + Orthophosphate (R01664, EC 3.1.3.5, 3.1.3.-). Catalysed by 5'/3'-nucleotidase: surE; pyrimidine 5'-nucleotidase: GM695_00120; 5'-nucleotidase / UDP-sugar diphosphatase: ushA.
dCMP <=> dCDP. ATP + dCMP <=> ADP + dCDP (R01665, EC 2.7.4.25). Catalysed by CMP/dCMP kinase: GM695_06540.
2'-Deoxy-5-hydroxymethylcytidine-5'-diphosphate => 2'-Deoxy-5-hydroxymethylcytidine-5'-triphosphate. 2'-Deoxy-5-hydroxymethylcytidine-5'-diphosphate + ATP <=> 2'-Deoxy-5-hydroxymethylcytidine-5'-triphosphate + ADP (R00139, EC 2.7.4.6). Catalysed by nucleoside-diphosphate kinase: GM695_09445.
Deoxycytidine => Deoxyuridine. Deoxycytidine + H2O <=> Deoxyuridine + Ammonia (R02485, EC 3.5.4.5). Catalysed by cytidine deaminase: cdd (GM695_05630).
dCTP => dUTP. dCTP + H2O <=> dUTP + Ammonia (R02325, EC 3.5.4.13). Catalysed by dCTP deaminase: GM695_08595.
Cytidine => CMP. GTP + Cytidine <=> GDP + CMP (R00517, EC 2.7.1.48). Catalysed by uridine kinase: GM695_08590.
Cytidine => CMP. dATP + Cytidine <=> dADP + CMP (R01548). Catalysed by uridine kinase: GM695_08590.
Cytidine => Uridine. Cytidine + H2O <=> Uridine + Ammonia (R01878, EC 3.5.4.5). Catalysed by cytidine deaminase: cdd.
Cytidine => CMP. dGTP + Cytidine <=> dGDP + CMP (R02091). Catalysed by uridine kinase: GM695_08590.
Cytidine => CMP. dCTP + Cytidine <=> dCDP + CMP (R02371). Catalysed by uridine kinase: GM695_08590.
Cytidine => CMP. dUTP + Cytidine <=> dUDP + CMP (R02372). Catalysed by uridine kinase: GM695_08590.
2',3'-Cyclic UMP => 3'-UMP. 2',3'-Cyclic UMP + H2O <=> 3'-UMP (R03538, EC 3.1.4.16). Catalysed by 2',3'-cyclic-nucleotide 2'-phosphodiesterase / 3'-nucleotidase: cpdB (GM695_07760).
3'-UMP => Uridine. 3'-UMP + H2O <=> Uridine + Orthophosphate (R01877, EC 3.1.3.6). Catalysed by 2',3'-cyclic-nucleotide 2'-phosphodiesterase / 3'-nucleotidase: cpdB; 5'/3'-nucleotidase: surE.
2',3'-Cyclic CMP => 3'-CMP. 2',3'-Cyclic CMP + H2O <=> 3'-CMP (R03929, EC 3.1.4.16). Catalysed by 2',3'-cyclic-nucleotide 2'-phosphodiesterase / 3'-nucleotidase: cpdB.
3'-CMP => Cytidine. 3'-CMP + H2O <=> Cytidine + Orthophosphate (R02370, EC 3.1.3.6). Catalysed by 2',3'-cyclic-nucleotide 2'-phosphodiesterase / 3'-nucleotidase: cpdB; 5'/3'-nucleotidase: surE.

Compounds on the reference map, across all species:
UDP; DNA; RNA; CMP; CTP; L-Glutamine; UTP; Urea; beta-Alanine; UMP; Uracil; CDP; 5-Phospho-alpha-D-ribose 1-diphosphate; Carbamoyl phosphate; Thymine; Thymidine; 3-Oxopropanoate; dCMP; Orotate; Uridine; (S)-Dihydroorotate; dTDP; dTMP; dUMP; Cytosine; Malonate; 5,6-Dihydrouracil; N-Carbamoyl-L-aspartate; dCTP; dTTP; dUTP; Cytidine; Deoxyuridine; 2-Deoxy-D-ribose 1-phosphate; dCDP; Barbiturate; Deoxycytidine; 3',5'-Cyclic CMP; 3-Hydroxypropanoate; Orotidine 5'-phosphate; Pseudouridine 5'-phosphate; (R)-3-Amino-2-methylpropanoate; dUDP; 3'-UMP; Carbamate; Pseudouridine; Methylmalonate; 2',3'-Cyclic CMP; 2',3'-Cyclic UMP; 5-Methylcytosine; 3-Ureidopropionate; 5-Hydroxymethyldeoxycytidylate; 5-Methylbarbiturate; 3'-CMP; P1,P4-Bis(5'-uridyl) tetraphosphate; 2'-Deoxy-5-hydroxymethylcytidine-5'-diphosphate; 2'-Deoxy-5-hydroxymethylcytidine-5'-triphosphate; 3-Oxo-3-ureidopropanoate; (Z)-3-Ureidoacrylate peracid; (Z)-3-Peroxyaminoacrylate; Aminoacrylate; Ureidoacrylate; 3-Oxo-3-ureidoisobutyrate; (R)-5,6-Dihydrothymine; (R)-3-Ureidoisobutyrate; 3',5'-Cyclic UMP

Modules complete in this genome:
Pyrimidine ribonucleotide biosynthesis, UMP => UDP/UTP,CDP/CTP (M00052)
Deoxyribonucleotide biosynthesis, ADP/GDP/CDP/UDP => dATP/dGTP/dCTP/dUTP (M00053)
Pyrimidine deoxyribonucleotide biosynthesis, UDP => dTTP (M00938)

Related pathways:
Pentose phosphate pathway; Arginine biosynthesis; Alanine, aspartate and glutamate metabolism; Valine, leucine and isoleucine degradation
